Cell Envelope Biosynthesis in Bacteroides thetaiotaomicron VPI-5482 (part 1 of 2)
Subsystem of iAH991_rebuilt (Unsaif/metabolic_modelling_advancements), a genome-scale metabolic model of Bacteroides thetaiotaomicron VPI-5482. It holds 138 reactions and 36 genes.

1. 3-oxoacyl-[acyl-carrier-protein] reductase (n-C4:0), EC 1.1.1.100
   proton + Nicotinamide adenine dinucleotide phosphate - reduced + Acetoacetyl-ACP <-> Nicotinamide adenine dinucleotide phosphate + (3R)-3-Hydroxyacyl-[acyl-carrier protein]  (cytosol)
   Genes: BT_0972 or BT_2380
   Evidence: PMID 6102980, 7440508, 7204330

2. 3-hydroxyacyl-[acyl-carrier-protein] dehydratase (n-C4:0), EC 4.2.1.61
   (3R)-3-Hydroxyacyl-[acyl-carrier protein] -> H2O + But-2-enoyl-[acyl-carrier protein]  (cytosol)
   Genes: BT_4206
   Evidence: PMID 6102980, 7440508, 7204330

3. enoyl-[acyl-carrier-protein] reductase (NADH) (n-C4:0), EC 1.3.1.9
   proton + But-2-enoyl-[acyl-carrier protein] + Nicotinamide adenine dinucleotide - reduced -> Butyryl-ACP (n-C4:0ACP) + Nicotinamide adenine dinucleotide  (cytosol)
   Genes: BT_4188
   Evidence: PMID 6102980, 7440508, 7204330

4. 3-oxoacyl-[acyl-carrier-protein] synthase (n-C6:0), EC 2.3.1.41
   proton + Malonyl-[acyl-carrier protein] + Butyryl-ACP (n-C4:0ACP) -> acyl carrier protein + 3-Oxohexanoyl-[acyl-carrier protein] + CO2  (cytosol)
   Genes: (BT_0122 and BT_3358) or (BT_3358 and BT_3834)
   Evidence: PMID 6102980, 7440508, 7204330

5. 3-oxoacyl-[acyl-carrier-protein] reductase (n-C6:0), EC 1.1.1.100
   proton + Nicotinamide adenine dinucleotide phosphate - reduced + 3-Oxohexanoyl-[acyl-carrier protein] <-> Nicotinamide adenine dinucleotide phosphate + (R)-3-Hydroxyhexanoyl-[acyl-carrier protein]  (cytosol)
   Genes: BT_0972 or BT_2380
   Evidence: PMID 6102980, 7440508, 7204330

6. 3-hydroxyacyl-[acyl-carrier-protein] dehydratase (n-C6:0), EC 4.2.1.61
   (R)-3-Hydroxyhexanoyl-[acyl-carrier protein] -> H2O + trans-Hex-2-enoyl-[acyl-carrier protein]  (cytosol)
   Genes: BT_4206
   Evidence: PMID 6102980, 7440508, 7204330

7. enoyl-[acyl-carrier-protein] reductase (NADH) (n-C6:0), EC 1.3.1.9
   proton + trans-Hex-2-enoyl-[acyl-carrier protein] + Nicotinamide adenine dinucleotide - reduced -> Hexanoyl-ACP (n-C6:0ACP) + Nicotinamide adenine dinucleotide  (cytosol)
   Genes: BT_4188
   Evidence: PMID 6102980, 7440508, 7204330

8. 3-oxoacyl-[acyl-carrier-protein] synthase (n-C8:0), EC 2.3.1.41
   proton + Malonyl-[acyl-carrier protein] + Hexanoyl-ACP (n-C6:0ACP) -> acyl carrier protein + 3-Oxooctanoyl-[acyl-carrier protein] + CO2  (cytosol)
   Genes: (BT_0122 and BT_3358) or (BT_3358 and BT_3834)
   Evidence: PMID 6102980, 7440508, 7204330

9. 3-oxoacyl-[acyl-carrier-protein] reductase (n-C8:0), EC 1.1.1.100
   proton + Nicotinamide adenine dinucleotide phosphate - reduced + 3-Oxooctanoyl-[acyl-carrier protein] <-> Nicotinamide adenine dinucleotide phosphate + (R)-3-Hydroxyoctanoyl-[acyl-carrier protein]  (cytosol)
   Genes: BT_0972 or BT_2380
   Evidence: PMID 6102980, 7440508, 7204330

10. 3-hydroxyacyl-[acyl-carrier-protein] dehydratase (n-C8:0), EC 4.2.1.61
   (R)-3-Hydroxyoctanoyl-[acyl-carrier protein] -> H2O + trans-Oct-2-enoyl-[acyl-carrier protein]  (cytosol)
   Genes: BT_4206
   Evidence: PMID 6102980, 7440508, 7204330

11. enoyl-[acyl-carrier-protein] reductase (NADH) (n-C8:0), EC 1.3.1.9
   proton + trans-Oct-2-enoyl-[acyl-carrier protein] + Nicotinamide adenine dinucleotide - reduced -> Octanoyl-ACP (n-C8:0ACP) + Nicotinamide adenine dinucleotide  (cytosol)
   Genes: BT_4188
   Evidence: PMID 6102980, 7440508, 7204330

12. 3-oxoacyl-[acyl-carrier-protein] synthase (n-C10:0), EC 2.3.1.41
   proton + Malonyl-[acyl-carrier protein] + Octanoyl-ACP (n-C8:0ACP) -> acyl carrier protein + 3-Oxodecanoyl-[acyl-carrier protein] + CO2  (cytosol)
   Genes: (BT_0122 and BT_3358) or (BT_3358 and BT_3834)
   Evidence: PMID 6102980, 7440508, 7204330

13. 3-oxoacyl-[acyl-carrier-protein] reductase (n-C10:0), EC 1.1.1.100
   proton + Nicotinamide adenine dinucleotide phosphate - reduced + 3-Oxodecanoyl-[acyl-carrier protein] <-> Nicotinamide adenine dinucleotide phosphate + (R)-3-Hydroxydecanoyl-[acyl-carrier protein]  (cytosol)
   Genes: BT_0972 or BT_2380
   Evidence: PMID 6102980, 7440508, 7204330

14. 3-hydroxyacyl-[acyl-carrier-protein] dehydratase (n-C10:0), EC 4.2.1.61
   (R)-3-Hydroxydecanoyl-[acyl-carrier protein] -> H2O + trans-Dec-2-enoyl-[acyl-carrier protein]  (cytosol)
   Genes: BT_4206
   Evidence: PMID 6102980, 7440508, 7204330

15. enoyl-[acyl-carrier-protein] reductase (NADH) (n-C10:0), EC 1.3.1.9
   proton + trans-Dec-2-enoyl-[acyl-carrier protein] + Nicotinamide adenine dinucleotide - reduced -> Decanoyl-ACP (n-C10:0ACP) + Nicotinamide adenine dinucleotide  (cytosol)
   Genes: BT_4188
   Evidence: PMID 6102980, 7440508, 7204330

16. 3-oxoacyl-[acyl-carrier-protein] synthase (n-C12:0), EC 2.3.1.41
   proton + Malonyl-[acyl-carrier protein] + Decanoyl-ACP (n-C10:0ACP) -> acyl carrier protein + 3-Oxododecanoyl-[acyl-carrier protein] + CO2  (cytosol)
   Genes: (BT_0122 and BT_3358) or (BT_3358 and BT_3834)
   Evidence: PMID 6102980, 7440508, 7204330

17. 3-oxoacyl-[acyl-carrier-protein] reductase (n-C12:0), EC 1.1.1.100
   proton + Nicotinamide adenine dinucleotide phosphate - reduced + 3-Oxododecanoyl-[acyl-carrier protein] <-> Nicotinamide adenine dinucleotide phosphate + (R)-3-Hydroxydodecanoyl-[acyl-carrier protein]  (cytosol)
   Genes: BT_0972 or BT_2380
   Evidence: PMID 6102980, 7440508, 7204330

18. 3-hydroxyacyl-[acyl-carrier-protein] dehydratase (n-C12:0), EC 4.2.1.61
   (R)-3-Hydroxydodecanoyl-[acyl-carrier protein] -> H2O + trans-Dodec-2-enoyl-[acyl-carrier protein]  (cytosol)
   Genes: BT_4206
   Evidence: PMID 6102980, 7440508, 7204330

19. enoyl-[acyl-carrier-protein] reductase (NADH) (n-C12:0), EC 1.3.1.9
   proton + trans-Dodec-2-enoyl-[acyl-carrier protein] + Nicotinamide adenine dinucleotide - reduced -> Dodecanoyl-ACP (n-C12:0ACP) + Nicotinamide adenine dinucleotide  (cytosol)
   Genes: BT_4188
   Evidence: PMID 6102980, 7440508, 7204330

20. 3-oxoacyl-[acyl-carrier-protein] synthase (n-C14:0), EC 2.3.1.41
   proton + Malonyl-[acyl-carrier protein] + Dodecanoyl-ACP (n-C12:0ACP) -> acyl carrier protein + 3-Oxotetradecanoyl-[acyl-carrier protein] + CO2  (cytosol)
   Genes: (BT_0122 and BT_3358) or (BT_3358 and BT_3834)
   Evidence: PMID 6102980, 7440508, 7204330

21. 3-oxoacyl-[acyl-carrier-protein] reductase (n-C14:0), EC 1.1.1.100
   proton + Nicotinamide adenine dinucleotide phosphate - reduced + 3-Oxotetradecanoyl-[acyl-carrier protein] <-> Nicotinamide adenine dinucleotide phosphate + (R)-3-Hydroxytetradecanoyl-[acyl-carrier protein]  (cytosol)
   Genes: BT_0972 or BT_2380
   Evidence: PMID 6102980, 7440508, 7204330

22. 3-hydroxyacyl-[acyl-carrier-protein] dehydratase (n-C14:0), EC 4.2.1.61
   (R)-3-Hydroxytetradecanoyl-[acyl-carrier protein] -> H2O + trans-Tetradec-2-enoyl-[acyl-carrier protein]  (cytosol)
   Genes: BT_4206
   Evidence: PMID 6102980, 7440508, 7204330

23. enoyl-[acyl-carrier-protein] reductase (NADH) (n-C14:0), EC 1.3.1.9
   proton + trans-Tetradec-2-enoyl-[acyl-carrier protein] + Nicotinamide adenine dinucleotide - reduced -> Myristoyl-ACP (n-C14:0ACP) + Nicotinamide adenine dinucleotide  (cytosol)
   Genes: BT_4188
   Evidence: PMID 6102980, 7440508, 7204330

24. 3-oxoacyl-[acyl-carrier-protein] synthase (n-C16:0), EC 2.3.1.41
   proton + Malonyl-[acyl-carrier protein] + Myristoyl-ACP (n-C14:0ACP) -> acyl carrier protein + 3-Oxohexadecanoyl-[acyl-carrier protein] + CO2  (cytosol)
   Genes: (BT_0122 and BT_3358) or (BT_3358 and BT_3834)
   Evidence: PMID 6102980, 7440508, 7204330

25. 3-oxoacyl-[acyl-carrier-protein] reductase (n-C16:0), EC 1.1.1.100
   proton + Nicotinamide adenine dinucleotide phosphate - reduced + 3-Oxohexadecanoyl-[acyl-carrier protein] <-> Nicotinamide adenine dinucleotide phosphate + R-3-hydroxypalmitoyl-[acyl-carrier protein]  (cytosol)
   Genes: BT_0972 or BT_2380
   Evidence: PMID 6102980, 7440508, 7204330

26. 3-hydroxyacyl-[acyl-carrier-protein] dehydratase (n-C16:0), EC 4.2.1.61
   R-3-hydroxypalmitoyl-[acyl-carrier protein] -> H2O + trans-Hexadec-2-enoyl-[acyl-carrier protein]  (cytosol)
   Genes: BT_4206
   Evidence: PMID 6102980, 7440508, 7204330

27. enoyl-[acyl-carrier-protein] reductase (NADH) (n-C16:0), EC 1.3.1.9
   proton + trans-Hexadec-2-enoyl-[acyl-carrier protein] + Nicotinamide adenine dinucleotide - reduced -> Palmitoyl-ACP (n-C16:0ACP) + Nicotinamide adenine dinucleotide  (cytosol)
   Genes: BT_4188
   Evidence: PMID 6102980, 7440508, 7204330

28. 3-oxoacyl-[acyl-carrier-protein] synthase (n-C18:0), EC 2.3.1.41
   proton + Malonyl-[acyl-carrier protein] + Palmitoyl-ACP (n-C16:0ACP) -> acyl carrier protein + 3-Oxooctadecanoyl-[acyl-carrier protein] + CO2  (cytosol)
   Genes: (BT_0122 and BT_3358) or (BT_3358 and BT_3834)
   Evidence: PMID 6102980, 7440508, 7204330

29. 3-oxoacyl-[acyl-carrier-protein] reductase (n-C18:0), EC 1.1.1.100
   proton + Nicotinamide adenine dinucleotide phosphate - reduced + 3-Oxooctadecanoyl-[acyl-carrier protein] <-> Nicotinamide adenine dinucleotide phosphate + (R)-3-Hydroxyoctadecanoyl-[acyl-carrier protein]  (cytosol)
   Genes: BT_0972 or BT_2380
   Evidence: PMID 6102980, 7440508, 7204330

30. 3-hydroxyacyl-[acyl-carrier-protein] dehydratase (n-C18:0), EC 4.2.1.61
   (R)-3-Hydroxyoctadecanoyl-[acyl-carrier protein] -> H2O + trans-octadec-2-enoyl-[acyl-carrier protein]  (cytosol)
   Genes: BT_4206
   Evidence: PMID 6102980, 7440508, 7204330

31. enoyl-[acyl-carrier-protein] reductase (NADH) (n-C18:0), EC 1.3.1.9
   proton + trans-octadec-2-enoyl-[acyl-carrier protein] + Nicotinamide adenine dinucleotide - reduced -> Nicotinamide adenine dinucleotide + Octadecanoyl-ACP (n-C18:0ACP)  (cytosol)
   Genes: BT_4188
   Evidence: PMID 6102980, 7440508, 7204330

32. trans-2-decenoyl-ACP isomerase
   trans-Dec-2-enoyl-[acyl-carrier protein] <-> cis-dec-3-enoyl-[acyl-carrier protein] (n-C10:1)  (cytosol)
   Evidence: PMID 6102980

33. 3-oxoacyl-[acyl-carrier-protein] synthase (n-C12:1), EC 2.3.1.41
   proton + Malonyl-[acyl-carrier protein] + cis-dec-3-enoyl-[acyl-carrier protein] (n-C10:1) -> acyl carrier protein + 3-oxo-cis-dodec-5-enoyl-[acyl-carrier protein] + CO2  (cytosol)
   Genes: (BT_0122 and BT_3358) or (BT_3358 and BT_3834)
   Evidence: PMID 6102980, 7440508, 7204330

34. 3-oxoacyl-[acyl-carrier-protein] reductase (n-C12:1), EC 1.1.1.100
   proton + Nicotinamide adenine dinucleotide phosphate - reduced + 3-oxo-cis-dodec-5-enoyl-[acyl-carrier protein] -> Nicotinamide adenine dinucleotide phosphate + (R)-3-hydroxy-cis-dodec-5-enoyl-[acyl-carrier protein]  (cytosol)
   Genes: BT_0972 or BT_2380
   Evidence: PMID 6102980, 7440508, 7204330

35. 3-hydroxyacyl-[acyl-carrier-protein] dehydratase (n-C12:1), EC 4.2.1.61
   (R)-3-hydroxy-cis-dodec-5-enoyl-[acyl-carrier protein] -> H2O + trans-3-cis-5-dodecenoyl-[acyl-carrier protein]  (cytosol)
   Genes: BT_4206
   Evidence: PMID 6102980, 7440508, 7204330

36. enoyl-[acyl-carrier-protein] reductase (NADH) (n-C12:1), EC 1.3.1.9
   proton + trans-3-cis-5-dodecenoyl-[acyl-carrier protein] + Nicotinamide adenine dinucleotide - reduced -> cis-dodec-5-enoyl-[acyl-carrier protein] (n-C12:1) + Nicotinamide adenine dinucleotide  (cytosol)
   Genes: BT_4188
   Evidence: PMID 6102980, 7440508, 7204330

37. 3-oxoacyl-[acyl-carrier-protein] synthase (n-C14:1), EC 2.3.1.41
   proton + Malonyl-[acyl-carrier protein] + cis-dodec-5-enoyl-[acyl-carrier protein] (n-C12:1) -> acyl carrier protein + 3-oxo-cis-myristol-7-eoyl-[acyl-carrier protein] + CO2  (cytosol)
   Genes: (BT_0122 and BT_3358) or (BT_3358 and BT_3834)
   Evidence: PMID 6102980, 7440508, 7204330

38. 3-oxoacyl-[acyl-carrier-protein] reductase (n-C14:1), EC 1.1.1.100
   proton + Nicotinamide adenine dinucleotide phosphate - reduced + 3-oxo-cis-myristol-7-eoyl-[acyl-carrier protein] -> Nicotinamide adenine dinucleotide phosphate + (R)-3-hydroxy-cis-myristol-7-eoyl-[acyl-carrier protein]  (cytosol)
   Genes: BT_0972 or BT_2380
   Evidence: PMID 6102980, 7440508, 7204330

39. 3-hydroxyacyl-[acyl-carrier-protein] dehydratase (n-C14:1), EC 4.2.1.61
   (R)-3-hydroxy-cis-myristol-7-eoyl-[acyl-carrier protein] -> H2O + trans-3-cis-7-myristoleoyl-[acyl-carrier protein]  (cytosol)
   Genes: BT_4206
   Evidence: PMID 6102980, 7440508, 7204330

40. enoyl-[acyl-carrier-protein] reductase (NADH) (n-C14:1), EC 1.3.1.9
   proton + trans-3-cis-7-myristoleoyl-[acyl-carrier protein] + Nicotinamide adenine dinucleotide - reduced -> cis-tetradec-7-enoyl-[acyl-carrier protein] (n-C14:1) + Nicotinamide adenine dinucleotide  (cytosol)
   Genes: BT_4188
   Evidence: PMID 6102980, 7440508, 7204330

41. 3-oxoacyl-[acyl-carrier-protein] synthase (n-C16:1), EC 2.3.1.41
   proton + Malonyl-[acyl-carrier protein] + cis-tetradec-7-enoyl-[acyl-carrier protein] (n-C14:1) -> acyl carrier protein + 3-oxo-cis-palm-9-eoyl-[acyl-carrier protein] + CO2  (cytosol)
   Genes: (BT_0122 and BT_3358) or (BT_3358 and BT_3834)
   Evidence: PMID 6102980, 7440508, 7204330

42. 3-oxoacyl-[acyl-carrier-protein] reductase (n-C16:1), EC 1.1.1.100
   proton + Nicotinamide adenine dinucleotide phosphate - reduced + 3-oxo-cis-palm-9-eoyl-[acyl-carrier protein] -> Nicotinamide adenine dinucleotide phosphate + (R)-3-hydroxy-cis-palm-9-eoyl-[acyl-carrier protein]  (cytosol)
   Genes: BT_0972 or BT_2380
   Evidence: PMID 6102980, 7440508, 7204330

43. 3-hydroxyacyl-[acyl-carrier-protein] dehydratase (n-C16:1), EC 4.2.1.61
   (R)-3-hydroxy-cis-palm-9-eoyl-[acyl-carrier protein] -> H2O + trans-3-cis-9-palmitoleoyl-[acyl-carrier protein]  (cytosol)
   Genes: BT_4206
   Evidence: PMID 6102980, 7440508, 7204330

44. enoyl-[acyl-carrier-protein] reductase (NADH) (n-C16:1), EC 1.3.1.9
   proton + trans-3-cis-9-palmitoleoyl-[acyl-carrier protein] + Nicotinamide adenine dinucleotide - reduced -> cis-hexadec-9-enoyl-[acyl-carrier protein] (n-C16:1) + Nicotinamide adenine dinucleotide  (cytosol)
   Genes: BT_4188
   Evidence: PMID 6102980, 7440508, 7204330

45. 3-oxoacyl-[acyl-carrier-protein] synthase (n-C18:1), EC 2.3.1.41
   proton + Malonyl-[acyl-carrier protein] + cis-hexadec-9-enoyl-[acyl-carrier protein] (n-C16:1) -> acyl carrier protein + 3-oxo-cis-vacc-11-enoyl-[acyl-carrier protein] + CO2  (cytosol)
   Genes: (BT_0122 and BT_3358) or (BT_3358 and BT_3834)
   Evidence: PMID 6102980, 7440508, 7204330

46. 3-oxoacyl-[acyl-carrier-protein] reductase (n-C18:1), EC 1.1.1.100
   proton + Nicotinamide adenine dinucleotide phosphate - reduced + 3-oxo-cis-vacc-11-enoyl-[acyl-carrier protein] -> Nicotinamide adenine dinucleotide phosphate + (R)-3-hydroxy-cis-vacc-11-enoyl-[acyl-carrier protein]  (cytosol)
   Genes: BT_0972 or BT_2380
   Evidence: PMID 6102980, 7440508, 7204330

47. 3-hydroxyacyl-[acyl-carrier-protein] dehydratase (n-C18:1), EC 4.2.1.61
   (R)-3-hydroxy-cis-vacc-11-enoyl-[acyl-carrier protein] -> H2O + trans-3-cis-11-vacceoyl-[acyl-carrier protein]  (cytosol)
   Genes: BT_4206
   Evidence: PMID 6102980, 7440508, 7204330

48. enoyl-[acyl-carrier-protein] reductase (NADH) (n-C18:1), EC 1.3.1.9
   proton + trans-3-cis-11-vacceoyl-[acyl-carrier protein] + Nicotinamide adenine dinucleotide - reduced -> Nicotinamide adenine dinucleotide + cis-octadec-11-enoyl-[acyl-carrier protein] (n-C18:1)  (cytosol)
   Genes: BT_4188
   Evidence: PMID 6102980, 7440508, 7204330

49. 2-methylpropionyl-ACPmalonyl-[acyl-carrier-protein] C-acyltransferase (decarboxylating), EC 2.3.1.41
   proton + Malonyl-[acyl-carrier protein] + 2-methylpropionyl-ACP,isobutyryl-ACP -> acyl carrier protein + 4-methyl-3-oxo-pentanoyl-ACP + CO2  (cytosol)
   Genes: (BT_0122 and BT_3358) or (BT_3358 and BT_3834)
   Evidence: PMID 6102980, 7440508, 7204330

50. 4-methyl-3-oxo-pentanoyl-ACPNADP+ oxidoreductase, EC 1.1.1.100
   proton + Nicotinamide adenine dinucleotide phosphate - reduced + 4-methyl-3-oxo-pentanoyl-ACP <-> Nicotinamide adenine dinucleotide phosphate + 4-methyl-3-hydroxy-pentanoyl-ACP  (cytosol)
   Genes: BT_0972 or BT_2380
   Evidence: PMID 6102980, 7440508, 7204330

51. 4-methyl-3-hydroxy-pentanoyl-ACP hydro-lyase, EC 4.2.1.61
   4-methyl-3-hydroxy-pentanoyl-ACP -> H2O + 4-methyl-trans-pent-2-enoyl-ACP  (cytosol)
   Genes: BT_4206
   Evidence: PMID 6102980, 7440508, 7204330

52. 4-methyl-trans-pent-2-enoyl-ACPNAD+ oxidoreductase (A-specific), EC 1.3.1.9
   proton + 4-methyl-trans-pent-2-enoyl-ACP + Nicotinamide adenine dinucleotide - reduced -> 4-methyl-pentanoyl-ACP + Nicotinamide adenine dinucleotide  (cytosol)
   Genes: BT_4188
   Evidence: PMID 6102980, 7440508, 7204330

53. 4-methyl-pentanoyl-ACPmalonyl-[acyl-carrier-protein] C-acyltransferase (decarboxylating), EC 2.3.1.41
   proton + Malonyl-[acyl-carrier protein] + 4-methyl-pentanoyl-ACP -> acyl carrier protein + 6-methyl-3-oxo-heptanoyl-ACP + CO2  (cytosol)
   Genes: (BT_0122 and BT_3358) or (BT_3358 and BT_3834)
   Evidence: PMID 6102980, 7440508, 7204330

54. 6-methyl-3-oxo-heptanoyl-ACPNADP+ oxidoreductase, EC 1.1.1.100
   proton + Nicotinamide adenine dinucleotide phosphate - reduced + 6-methyl-3-oxo-heptanoyl-ACP <-> Nicotinamide adenine dinucleotide phosphate + 6-methyl-3-hydroxy-heptanoyl-ACP  (cytosol)
   Genes: BT_0972 or BT_2380
   Evidence: PMID 6102980, 7440508, 7204330

55. 6-methyl-3-hydroxy-heptanoyl-ACP hydro-lyase, EC 4.2.1.61
   6-methyl-3-hydroxy-heptanoyl-ACP -> H2O + 6-methyl-trans-hept-2-enoyl-ACP  (cytosol)
   Genes: BT_4206
   Evidence: PMID 6102980, 7440508, 7204330

56. 6-methyl-trans-hept-2-enoyl-ACPNAD+ oxidoreductase (A-specific), EC 1.3.1.9
   proton + 6-methyl-trans-hept-2-enoyl-ACP + Nicotinamide adenine dinucleotide - reduced -> 6-methyl-heptanoyl-ACP + Nicotinamide adenine dinucleotide  (cytosol)
   Genes: BT_4188
   Evidence: PMID 6102980, 7440508, 7204330

57. 6-methyl-heptanoyl-ACPmalonyl-[acyl-carrier-protein] C-acyltransferase (decarboxylating), EC 2.3.1.41
   proton + Malonyl-[acyl-carrier protein] + 6-methyl-heptanoyl-ACP -> acyl carrier protein + 8-methyl-3-oxo-nonanoyl-ACP + CO2  (cytosol)
   Genes: (BT_0122 and BT_3358) or (BT_3358 and BT_3834)
   Evidence: PMID 6102980, 7440508, 7204330

58. 8-methyl-3-oxo-nonanoyl-ACPNADP+ oxidoreductase, EC 1.1.1.100
   proton + Nicotinamide adenine dinucleotide phosphate - reduced + 8-methyl-3-oxo-nonanoyl-ACP <-> Nicotinamide adenine dinucleotide phosphate + 8-methyl-3-hydroxy-nonanoyl-ACP  (cytosol)
   Genes: BT_0972 or BT_2380
   Evidence: PMID 6102980, 7440508, 7204330

59. 8-methyl-3-hydroxy-nonanoyl-ACP hydro-lyase, EC 4.2.1.61
   8-methyl-3-hydroxy-nonanoyl-ACP -> H2O + 8-methyl-trans-non-2-enoyl-ACP  (cytosol)
   Genes: BT_4206
   Evidence: PMID 6102980, 7440508, 7204330

60. 8-methyl-trans-non-2-enoyl-ACPNAD+ oxidoreductase (A-specific), EC 1.3.1.9
   proton + 8-methyl-trans-non-2-enoyl-ACP + Nicotinamide adenine dinucleotide - reduced -> 8-methyl-nonanoyl-ACP + Nicotinamide adenine dinucleotide  (cytosol)
   Genes: BT_4188
   Evidence: PMID 6102980, 7440508, 7204330

61. 8-methyl-nonanoyl-ACPmalonyl-[acyl-carrier-protein] C-acyltransferase (decarboxylating), EC 2.3.1.41
   proton + Malonyl-[acyl-carrier protein] + 8-methyl-nonanoyl-ACP -> acyl carrier protein + 10-methyl-3-oxo-undecanoyl-ACP + CO2  (cytosol)
   Genes: (BT_0122 and BT_3358) or (BT_3358 and BT_3834)
   Evidence: PMID 6102980, 7440508, 7204330

62. 10-methyl-3-oxo-undecanoyl-ACPNADP+ oxidoreductase, EC 1.1.1.100
   proton + Nicotinamide adenine dinucleotide phosphate - reduced + 10-methyl-3-oxo-undecanoyl-ACP <-> Nicotinamide adenine dinucleotide phosphate + 10-methyl-3-hydroxy-undecanoyl-ACP  (cytosol)
   Genes: BT_0972 or BT_2380
   Evidence: PMID 6102980, 7440508, 7204330

63. 10-methyl-3-hydroxy-undecanoyl-ACP hydro-lyase, EC 4.2.1.61
   10-methyl-3-hydroxy-undecanoyl-ACP -> H2O + 10-methyl-trans-undec-2-enoyl-ACP  (cytosol)
   Genes: BT_4206
   Evidence: PMID 6102980, 7440508, 7204330

64. 10-methyl-trans-undec-2-enoyl-ACPNAD+ oxidoreductase (A-specific), EC 1.3.1.9
   proton + 10-methyl-trans-undec-2-enoyl-ACP + Nicotinamide adenine dinucleotide - reduced -> 10-methyl-undecanoyl-ACP + Nicotinamide adenine dinucleotide  (cytosol)
   Genes: BT_4188
   Evidence: PMID 6102980, 7440508, 7204330

65. 10-methyl-undecanoyl-ACPmalonyl-[acyl-carrier-protein] C-acyltransferase (decarboxylating), EC 2.3.1.41
   proton + Malonyl-[acyl-carrier protein] + 10-methyl-undecanoyl-ACP -> acyl carrier protein + 12-methyl-3-oxo-tridecanoyl-ACP + CO2  (cytosol)
   Genes: (BT_0122 and BT_3358) or (BT_3358 and BT_3834)
   Evidence: PMID 6102980, 7440508, 7204330

66. 12-methyl-3-oxo-tridecanoyl-ACPNADP+ oxidoreductase, EC 1.1.1.100
   proton + Nicotinamide adenine dinucleotide phosphate - reduced + 12-methyl-3-oxo-tridecanoyl-ACP <-> Nicotinamide adenine dinucleotide phosphate + 12-methyl-3-hydroxy-tridecanoyl-ACP  (cytosol)
   Genes: BT_0972 or BT_2380
   Evidence: PMID 6102980, 7440508, 7204330

67. 12-methyl-3-hydroxy-tridecanoyl-ACP hydro-lyase, EC 4.2.1.61
   12-methyl-3-hydroxy-tridecanoyl-ACP -> H2O + 12-methyl-trans-tridec-2-enoyl-ACP  (cytosol)
   Genes: BT_4206
   Evidence: PMID 6102980, 7440508, 7204330

68. 12-methyl-trans-tridec-2-enoyl-ACPNAD+ oxidoreductase (A-specific), EC 1.3.1.9
   proton + 12-methyl-trans-tridec-2-enoyl-ACP + Nicotinamide adenine dinucleotide - reduced -> 12-methyl-tridecanoyl-ACP + Nicotinamide adenine dinucleotide  (cytosol)
   Genes: BT_4188
   Evidence: PMID 6102980, 7440508, 7204330